One subsystem of Pseudomonas_aeruginosa_PAO1_SEED_model (cdanielmachado/carveme_paper), a genome-scale metabolic model of Pseudomonas aeruginosa PAO1: 7 reactions and 12 genes.
The model file names no subsystems; reactions are grouped by the subsystem or pathway that their identifiers have in BiGG, VMH, KEGG or MetaCyc, so a group may be only a fragment of its pathway.

reaction | equation | compartment | EC | gene rule | PMID
chenodeoxycholoyltaurine amidohydrolase | H2O + Taurochenodeoxycholate ⇌ Taurine + Chenodiol | cytosol_0 | 3.5.1.24, 3.5.1.74 | amiA [NP_254225.1] or amiB [NP_253634.1] or amiA [PA5538] or amiB [PA4947] or ampDh3 [PA0807] or ampDh2 [PA5485] | -
Taurocholate amidohydrolase | H2O + Taurocholate ⇌ Taurine + Cholate | cytosol_0 | 3.5.1.24 | amiA [NP_254225.1] or amiB [NP_253634.1] or ampDh2 [PA5485] or ampDh3 [PA0807] or amiB [PA4947] or amiA [PA5538] | -
choloyl-CoA hydrolase | H2O + Choloyl-CoA ⇌ CoA + 2 H+ + Cholate | cytosol_0 | 3.1.2.27 | PA0744 | -
Glycocholate amidohydrolase | H2O + Glycocholate ⇌ Glycine + Cholate | cytosol_0 | 3.5.1.24 | ampDh2 [PA5485] or ampDh3 [PA0807] or amiB [PA4947] or amiA [PA5538] or amiB [NP_253634.1] or amiA [NP_254225.1] | -
Glycochenodeoxycholate amidohydrolase | H2O + Glycochenodeoxycholate ⇌ Glycine + Chenodiol | cytosol_0 | 3.5.1.24 | amiA [NP_254225.1] or amiB [NP_253634.1] or ampDh2 [PA5485] or ampDh3 [PA0807] or amiB [PA4947] or amiA [PA5538] | -
3alpha 7alpha 12alpha 24 tetrahydroxy 5beta cholestanoyl CoA NAD plus oxidoreductase | NAD + 3alpha,7alpha,12alpha,24-Tetrahydroxy-5beta-cholestanoyl-CoA ⇌ NADH + H+ + 3alpha,7alpha,12alpha-Trihydroxy-5beta-24-oxocholestanoyl-CoA | cytosol_0 | 1.1.1.35 | PA1628 [NP_250319.1] or PA1628 or PA5188 [NP_253875.1] or PA3590 [NP_252280.1] or faoA [PA3014] or PA2554 or cdhA [PA5386] or PA5188 or PA1737 [NP_250428.1] or PA1737 | -
3alpha 7alpha 24 trihydroxy 5beta cholestanoyl CoA NAD plus oxidoreductase | NAD + 3alpha,7alpha,24-Trihydroxy-5beta-cholestanoyl-CoA ⇌ NADH + H+ + 3alpha,7alpha-Dihydroxy-5beta-24-oxocholestanoyl-CoA | cytosol_0 | 1.1.1.35 | PA1737 [NP_250428.1] or PA1737 or cdhA [PA5386] or PA5188 or faoA [PA3014] or PA3590 [NP_252280.1] or PA2554 or PA1628 [NP_250319.1] or PA1628 or PA5188 [NP_253875.1] | -

Genes: amiA, amiB, ampDh3, ampDh2, PA0744, PA1628, PA5188, PA3590, faoA, PA2554, cdhA, PA1737

Subsystem: Primary bile acid biosynthesis